Phosphoglycerolipid metabolism in Synechococcus elongatus PCC 7942 = FACHB-805
Subsystem of Model_iJB785 (Doeme/ISB18), a genome-scale metabolic model of Synechococcus elongatus PCC 7942 = FACHB-805. It holds 22 reactions and 8 genes.

reaction | equation | compartment | EC | gene rule | PMID
Glycerol-3-phosphate dehydrogenase (NADP) | sn-Glycerol 3-phosphate + NADP+ ⇌ H+ + Glycerone phosphate + NADPH | cytosol | 1.1.1.94 | Synpcc7942_2522 | -
glycerol-3-phosphate: acyl-ACP acyltransferase (16:0) | sn-Glycerol 3-phosphate + (9Z)-Hexadecanoyl-[acp] → Acyl-carrier protein + 1-Hexadecanoyl-sn-glycerol-3-phosphate | cytosol | 2.3.1.15 | Synpcc7942_2057 and Synpcc7942_1454 | -
1-Hexadecanoyl-sn-glycerol-3-phosphate O-acyltransferase (16:0) (ACP Substrate) | (9Z)-Hexadecanoyl-[acp] + 1-Hexadecanoyl-sn-glycerol-3-phosphate → Acyl-carrier protein + 1-hexadecanoyl-2-hexadecanoyl-sn-glycerol-3-phosphate | cytosol | 2.3.1.51 | Synpcc7942_1457 | -
Phosphatidate phosphatase (16:0/16:0) | H2O + 1-hexadecanoyl-2-hexadecanoyl-sn-glycerol-3-phosphate → Orthophosphate + 1,2-Diacyl-sn-glycerol(16:0/16:0) | cytosol | 3.1.3.4 | Synpcc7942_0775 | -
Diacylglycerol kinase(16:0/16:0) | ATP + 1,2-Diacyl-sn-glycerol(16:0/16:0) → ADP + H+ + 1-hexadecanoyl-2-hexadecanoyl-sn-glycerol-3-phosphate | cytosol | 2.7.1.107 | Synpcc7942_0401 | -
glycerol-3-phosphate: acyl-ACP acyltransferase (16:1(9Z)) | sn-Glycerol 3-phosphate + Hexadecenoyl-[acyl-carrier protein] → Acyl-carrier protein + 1-9-Hexadecenoyl-sn-glycerol-3-phosphate | cytosol | 2.3.1.15 | Synpcc7942_2057 and Synpcc7942_1454 | -
1-9-Hexadecenoyl-sn-glycerol-3-phosphate O-acyltransferase (16:0) (ACP Substrate) | (9Z)-Hexadecanoyl-[acp] + 1-9-Hexadecenoyl-sn-glycerol-3-phosphate → Acyl-carrier protein + 1-9-Hexadecenoyl-2-Hexadecanoyl-sn-glycerol-3-phosphate | cytosol | - | Synpcc7942_1457 | -
Phosphatidate phosphatase(16:1(9Z)/16:0) | H2O + 1-9-Hexadecenoyl-2-Hexadecanoyl-sn-glycerol-3-phosphate → Orthophosphate + 1,2-Diacyl-sn-glycerol(16:1(9Z)/16:0) | cytosol | - | Synpcc7942_0775 | -
Diacylglycerol kinase(16:1(9Z)/16:0) | ATP + 1,2-Diacyl-sn-glycerol(16:1(9Z)/16:0) → ADP + H+ + 1-9-Hexadecenoyl-2-Hexadecanoyl-sn-glycerol-3-phosphate | cytosol | - | Synpcc7942_0401 | -
1-9-Hexadecenoyl-sn-glycerol-3-phosphate O-acyltransferase (16:1(9Z)) (ACP Substrate) | Hexadecenoyl-[acyl-carrier protein] + 1-9-Hexadecenoyl-sn-glycerol-3-phosphate → Acyl-carrier protein + 1-9-Hexadecenoyl-2-9-Hexadecenoyl-sn-glycerol-3-phosphate | cytosol | 2.3.1.51 | Synpcc7942_1457 | -
Phosphatidate phosphatase(16:1(9Z)/16:1(9Z)) | H2O + 1-9-Hexadecenoyl-2-9-Hexadecenoyl-sn-glycerol-3-phosphate → Orthophosphate + 1,2-Diacyl-sn-glycerol(16:1(9Z)/16:1(9Z)) | cytosol | - | Synpcc7942_0775 | -
Diacylglycerol kinase(16:1(9Z)/16:1(9Z)) | ATP + 1,2-Diacyl-sn-glycerol(16:1(9Z)/16:1(9Z)) → ADP + H+ + 1-9-Hexadecenoyl-2-9-Hexadecenoyl-sn-glycerol-3-phosphate | cytosol | - | Synpcc7942_0401 | -
glycerol-3-phosphate: acyl-ACP acyltransferase (18:1(9Z)) | Oleoyl-[acyl-carrier protein] + sn-Glycerol 3-phosphate → Acyl-carrier protein + 1-9-Octadecenoyl-sn-glycerol-3-phosphate | cytosol | - | Synpcc7942_2057 and Synpcc7942_1454 | -
1-9-Octadecenoyl-sn-glycerol-3-phosphate O-acyltransferase (16:1(9Z)) (ACP Substrate) | Hexadecenoyl-[acyl-carrier protein] + 1-9-Octadecenoyl-sn-glycerol-3-phosphate → Acyl-carrier protein + 1-9-Octadecenoyl-2-9-Hexadecenoyl-sn-glycerol-3-phosphate | cytosol | - | Synpcc7942_1457 | -
Phosphatidate phosphatase(18:1(9Z)/16:1(9Z)) | H2O + 1-9-Octadecenoyl-2-9-Hexadecenoyl-sn-glycerol-3-phosphate → Orthophosphate + 1,2-Diacyl-sn-glycerol(18:1(9Z)/16:1(9Z)) | cytosol | - | Synpcc7942_0775 | -
Diacylglycerol kinase(18:1(9Z)/16:1(9Z)) | ATP + 1,2-Diacyl-sn-glycerol(18:1(9Z)/16:1(9Z)) → ADP + H+ + 1-9-Octadecenoyl-2-9-Hexadecenoyl-sn-glycerol-3-phosphate | cytosol | - | Synpcc7942_0401 | -
1-9-Octadecenoyl-sn-glycerol-3-phosphate O-acyltransferase (16:0) (ACP Substrate) | (9Z)-Hexadecanoyl-[acp] + 1-9-Octadecenoyl-sn-glycerol-3-phosphate → Acyl-carrier protein + 1-9-Octadecenoyl-2-Hexadecanoyl-sn-glycerol-3-phosphate | cytosol | - | Synpcc7942_1457 | -
Phosphatidate phosphatase(18:1(9Z)/16:0) | H2O + 1-9-Octadecenoyl-2-Hexadecanoyl-sn-glycerol-3-phosphate → Orthophosphate + 1,2-Diacyl-sn-glycerol(18:1(9Z)/16:0) | cytosol | - | Synpcc7942_0775 | -
Diacylglycerol kinase(18:1(9Z)/16:0) | ATP + 1,2-Diacyl-sn-glycerol(18:1(9Z)/16:0) → ADP + H+ + 1-9-Octadecenoyl-2-Hexadecanoyl-sn-glycerol-3-phosphate | cytosol | - | Synpcc7942_0401 | -
CDP-diacylglycerol synthase (18:1(9Z)/16:0) | H+ + CTP + 1-9-Octadecenoyl-2-Hexadecanoyl-sn-glycerol-3-phosphate → Diphosphate + CDP-1,2-diacyl-sn-glycerol(18:1(9Z)/16:0) | cytosol | - | Synpcc7942_0394 | -
Phosphatidylglycerol phosphate synthetase (18:1(9Z)/16:0) | sn-Glycerol 3-phosphate + CDP-1,2-diacyl-sn-glycerol(18:1(9Z)/16:0) → CMP + H+ + Phosphatidylglycerophosphate(18:1(9Z)/16:0) | cytosol | - | Synpcc7942_1825 | -
Phosphatidylglycerol phosphate phosphatase (18:1(9Z)/16:0) | H2O + Phosphatidylglycerophosphate(18:1(9Z)/16:0) → Orthophosphate + Phosphatidylglycerol(18:1(9Z)/16:0) | cytosol | - | - | -

Genes: Synpcc7942_2522, Synpcc7942_2057, Synpcc7942_1454, Synpcc7942_1457, Synpcc7942_0775, Synpcc7942_0394, Synpcc7942_1825, Synpcc7942_0401